Sulfur cycle - Chlorobium chlorochromatii
KEGG pathway cch01320
Organism: Chlorobium chlorochromatii (Prokaryotes > Bacteria > Chlorobiota > Chlorobium)
The steps and any description are KEGG's general ones. This genome's genes are matched to them by orthology.
Class: Pathway map

Sulfur is one of the six most common chemical elements CHNOPS that constitute living organisms. This map shows a biogeochemical cycle of sulfur compounds and how different microorganisms are responsible for chemical transformations under different environments including atmospheric, hydrospheric and lithospheric environments. Details of chemical reactions and responsible enzymes are shown in map00920 for Sulfur metabolism. Here chemical transformations are represented by KEGG modules, including sulfur reduction from elemental sulfur to hydrogen sulfide by sulfur-reducing bacteria and archaea, sulfide oxidation from hydrogen sulfide to elemental sulfur by sulfur-oxidizing phototrophs, sulfur oxidataion from thiosulfate to sulfate by sulfur-oxidizing chemotrophs, dissimilatory sulfate reduction by sulfate-reducing bacteria and archaea, and assimilatory sulfate reduction by both prokaryotes and eukaryotes excluding animals.

Dissimilatory sulfate reduction, sulfate => H2S (module M00596, partly present):
(1) Sulfate => Adenylyl sulfate. ATP + Sulfate <=> Diphosphate + Adenylyl sulfate (R00529, EC 2.7.7.4). Catalysed by sulfate adenylyltransferase: Cag_1587.
(2) Adenylyl sulfate => Sulfite. AMP + Sulfite + FAD <=> Adenylyl sulfate + FADH2 (R08553, EC 1.8.99.2). Catalysed by adenylylsulfate reductase, subunit A: Cag_1585; adenylylsulfate reductase, subunit B: Cag_1586.
(3) Sulfite => Protein-trisulfide. Protein-trisulfide + NAD+ + 3 H2O <=> Protein dithiol + Sulfite + NADH + H+ (R00861, EC 1.8.1.22). Catalysed by dissimilatory sulfite reductase alpha subunit: Cag_1956; dissimilatory sulfite reductase beta subunit: Cag_1955; dissimilatory sulfite reductase flavoprotein subunit: Cag_1954.
(4) Protein-trisulfide => Hydrogen sulfide. Hydrogen sulfide + Protein dithiol + 2 p-Benzoquinone <=> Protein-trisulfide + 2 Hydroquinone (R13227, EC 1.8.5.10). Catalysed by [DsrC]-trisulfide reductase subunit M: Cag_1948; [DsrC]-trisulfide reductase subunit K: Cag_1947; [DsrC]-trisulfide reductase subunit J: Cag_1946; [DsrC]-trisulfide reductase subunit O: Cag_1945.

Further reactions:
* Adenylyl sulfate => 3'-Phosphoadenylyl sulfate. ATP + Adenylyl sulfate <=> ADP + 3'-Phosphoadenylyl sulfate (R00509, EC 2.7.1.25). Catalysed by adenylylsulfate kinase: Cag_0731.
* Thiosulfate => Sulfate. Thiosulfate + 5 H2O + 8 Ferricytochrome c <=> 2 Sulfate + 8 Ferrocytochrome c + 10 H+ (R10151). Catalysed by L-cysteine S-thiosulfotransferase: Cag_1925; L-cysteine S-thiosulfotransferase: Cag_1922; S-sulfosulfanyl-L-cysteine sulfohydrolase: Cag_1927; sulfur-oxidizing protein SoxY: Cag_1923; sulfur-oxidizing protein SoxZ: Cag_1924.
* Hydrogen sulfide => Sulfur. Hydrogen sulfide + 2 Ferricytochrome c <=> Sulfur + 2 Ferrocytochrome c + 2 H+ (R09499, EC 1.8.2.3). Catalysed by sulfide dehydrogenase [flavocytochrome c] flavoprotein chain: Cag_1921, Cag_2004; cytochrome subunit of sulfide dehydrogenase: Cag_2005.
* Hydrogen sulfide => L-Cysteine. O-Acetyl-L-serine + Hydrogen sulfide <=> L-Cysteine + Acetate (R00897, EC 2.5.1.47). Catalysed by cysteine synthase: Cag_1258.

Other genes on the map:
* Cag_1140: conserved hypothetical protein [K16937; EC 1.8.5.2]

Modules complete in this genome:
* Cysteine biosynthesis, serine => cysteine (M00021)
* Sulfur oxidation, SOX system, thiosulfate => sulfate (M00595)
* Sulfide oxidation, sulfide => sulfur (M00985)
